KBase model GCF_000024285.1: Cysteine and methionine metabolism
Organism: Alicyclobacillus acidocaldarius subsp. acidocaldarius DSM 446
23 reactions and 19 genes.
The model file names no subsystems; reactions are grouped by the subsystem or pathway that their identifiers have in BiGG, VMH, KEGG or MetaCyc, so a group may be only a fragment of its pathway.

reaction | equation | compartment | EC | gene rule | PMID
rxn00423_c0: acetyl-CoA:L-serine O-acetyltransferase | Acetyl-CoA + L-Serine => CoA + O-Acetyl-L-serine | cytosol | 2.3.1.30 | AACI_RS11750 | -
rxn00649_c0: O3-acetyl-L-serine:hydrogen-sulfide 2-amino-2-carboxyethyltransferase | H2S + O-Acetyl-L-serine => Acetate + L-Cysteine | cytosol | 2.5.1.47, 2.5.1.65 | AACI_RS11685 | -
rxn02302_c0: O-Acetyl-L-homoserine succinate-lyase (adding cysteine) | L-Cysteine + O-Acetyl-L-homoserine <=> Acetate + H+ + Cystathionine | cytosol | 2.5.1.48 | AACI_RS04495 | -
rxn00566_c0: L-Cysteine hydrogen-sulfide-lyase (deaminating; pyruvate-forming) | H2O + L-Cysteine => NH3 + Pyruvate + H+ + H2S | cytosol | 4.1.99.1, 4.4.1.1, 4.4.1.28 | AACI_RS09145 | -
rxn05957_c0: O4-succinyl-L-homoserine:hydrogen sulfide S-(3-amino-3-carboxypropyl)transferase | H2S + O-Succinyl-L-homoserine => Succinate + Homocysteine | cytosol | 2.5.1.-, 2.5.1.48 | AACI_RS13955 | -
rxn03052_c0: 5-Methyltetrahydropteroyltri-L-glutamate:L-homocysteine S-methyltransferase | Homocysteine + 5-Methyltetrahydropteroyltri-L-glutamate <=> L-Methionine + Tetrahydropteroyltri-L-glutamate | cytosol | 2.1.1.14 | AACI_RS03815 | -
rxn00126_c0: ATP:L-methionine S-adenosyltransferase | H2O + ATP + L-Methionine => Phosphate + PPi + S-Adenosyl-L-methionine + H+ | cytosol | 2.5.1.6 | AACI_RS12725 | -
rxn00127_c0: S-adenosyl-L-methionine carboxy-lyase [(5-deoxy-5-adenosyl)(3-aminopropyl)methylsulfonium-forming] | S-Adenosyl-L-methionine + H+ => CO2 + S-Adenosylmethioninamine | cytosol | 4.1.1.50 | AACI_RS10950 | -
rxn01406_c0: S-Adenosylmethioninamine:putrescine 3-aminopropyltransferase | Putrescine + S-Adenosylmethioninamine => H+ + 5-Methylthioadenosine + Spermidine | cytosol | 2.5.1.16 | AACI_RS13860 | -
rxn01022_c0: S-methyl-5'-thioadenosine:phosphate S-methyl-5-thio-alpha-D-ribosyl-transferase | Phosphate + 5-Methylthioadenosine <=> Adenine + methylthioribose-1-phosphate | cytosol | 2.4.2.28 | AACI_RS08105 | -
rxn03057_c0: 5-Methylthio-5-deoxy-D-ribose-1-phosphate ketol-isomerase | methylthioribose-1-phosphate <=> methylthioribulose-1-phosphate | cytosol | 5.3.1.23 | AACI_RS08100 | -
rxn05104_c0: S-Methyl-5-thio-D-ribulose-1-phosphate hydro-lyase | methylthioribulose-1-phosphate => H2O + 2,3-diketo5-methylthio-1-phosphopentane | cytosol | 4.2.1.109 | AACI_RS00520 | -
rxn05105_c0: 2,3-diketo-5-methylthiopentyl-1-phosphate keto---enol-isomerase | 2,3-diketo5-methylthio-1-phosphopentane <=> 2-Hydroxy-3-keto-5-methylthiopentenyl-1-phosphate | cytosol | 3.1.3.77, 5.3.2.5 | AACI_RS00510 | -
rxn05106_c0: 2-hydroxy-5-(methylthio)-3-oxopent-1-enyl phosphate phosphohydrolase | H2O + 2-Hydroxy-3-keto-5-methylthiopentenyl-1-phosphate => Phosphate + 1,2-dihydroxy-3-keto-5-methylthiopentene | cytosol | 3.1.3.77, 3.1.3.87 | AACI_RS00515 | -
rxn05092_c0: 1,2-dihydroxy-5-(methylthio)pent-1-en-3-one:oxygen oxidoreductase (formate-forming) | O2 + 1,2-dihydroxy-3-keto-5-methylthiopentene => Formate + 2 H+ + 4-methylthio 2-oxobutyrate | cytosol | 1.13.11.54 | AACI_RS00500 | -
rxn05108_c0: 2-keto-4-methylthiobutyrate transamination | L-Glutamate + 4-methylthio 2-oxobutyrate <=> 2-Oxoglutarate + L-Methionine | cytosol | 2.6.1.5, 2.6.1.57 | AACI_RS05160 | -
rxn06077_c0: L-methionine:oxidized-thioredoxin S-oxidoreductase | H2O + L-Methionine + trdox <=> L-Methionine S-oxide + trdrd | cytosol | 1.8.4.13, 1.8.4.14 | AACI_RS04295 | -
rxn06078_c0: O-acetyl-L-homoserine acetate-lyase (L-homocysteine forming) | H2S2O3 + O-Acetyl-L-homoserine + trdrd => Acetate + H+ + Sulfite + Homocysteine + trdox | cytosol | - | AACI_RS13955 | -
rxn00141_c0: S-Adenosyl-L-homocysteine hydrolase | H2O + S-Adenosyl-homocysteine <=> Homocysteine + Adenosine | cytosol | 3.3.1.1 | AACI_RS01910 | -
rxn00693_c0: 5-Methyltetrahydrofolate:L-homocysteine S-methyltransferase | Homocysteine + 5-Methyltetrahydrofolate => L-Methionine + Tetrahydrofolate | cytosol | 2.1.1.13 | - | -
rxn00952_c0: O-acetyl-L-homoserine:hydrogen sulfide S-(3-amino-3-carboxypropyl)transferase | H2S + O-Acetyl-L-homoserine => Acetate + Homocysteine | cytosol | 2.5.1.49, 4.2.99.10 | AACI_RS13955 | -
rxn01304_c0: Succinyl-CoA:L-homoserine O-succinyltransferase | Succinyl-CoA + L-Homoserine => CoA + O-Succinyl-L-homoserine | cytosol | 2.3.1.46 | AACI_RS09660 | -
rxn00740_c0: O-Succinyl-L-homoserine succinate-lyase (deaminating; 2-oxobutanoate-forming) | H2O + O-Succinyl-L-homoserine => NH3 + Succinate + H+ + 2-Oxobutyrate | cytosol | 2.5.1.48, 4.3.1.- | AACI_RS04495 | -